One subsystem of 1262898.0 (lanl/friendlyNets), a genome-scale metabolic model of Faecalibacterium sp. CAG:82: 7 reactions and 11 genes.
The model file names no subsystems; reactions are grouped by the subsystem or pathway that their identifiers have in BiGG, VMH, KEGG or MetaCyc, so a group may be only a fragment of its pathway.

1. maltose glucohydrolase, EC 3.2.1.20
   H2O + Maltose => 2 D-Glucose  (cytosol)
   Genes: CDC28460.1 or CDC28462.1

2. Amylomaltase (maltotetraose), EC 2.4.1.25, 2.4.1.8, 3.2.1.20
   Maltose + Maltotetraose <=> D-Glucose + Maltopentaose  (cytosol)
   Genes: CDC30434.1 or CDC31063.1

3. Maltose:phosphate 1-beta-D-glucosyltransferase, EC 2.4.1.8
   Phosphate + Maltose <=> beta-D-Glucose 1-phosphate + D-Glucose  (cytosol)
   Genes: CDC28449.1 or CDC29261.1

4. Amylomaltase (maltopentaose), EC 2.4.1.25, 2.4.1.8, 3.2.1.20
   Maltose + Maltopentaose <=> Maltohexaose + D-Glucose  (cytosol)
   Genes: CDC30434.1 or CDC31063.1

5. Amylomaltase (maltotriose), EC 2.4.1.25, 2.4.1.8, 3.2.1.20
   Amylotriose + Maltose <=> D-Glucose + Maltotetraose  (cytosol)
   Genes: CDC30434.1 or CDC31063.1

6. cellobiose:phosphate alpha-D-glucosyltransferase, EC 2.4.1.20
   Phosphate + CELB <=> D-Glucose + Glucose-1-phosphate  (cytosol)
   Genes: CDC30300.1

7. cellobiose glucohydrolase, EC 3.2.1.21, 3.2.1.74
   CELB + H2O => 2 D-Glucose  (cytosol)
   Genes: CDC30697.1 or CDC30202.1 or CDC30203.1 or CDC30204.1

Subsystem: Starch and sucrose metabolism